83554.74 (emmamglass/Bacterial_Pathogens_GENRE_Database): genome-scale metabolic model of Chlamydia psittaci
File 83554.74.sbml in the GitHub repository emmamglass/Bacterial_Pathogens_GENRE_Database.

The model has 730 reactions, 796 metabolites and 346 genes. Metabolites by compartment: cytosol 752, extracellular 44.
The model file names no subsystems; reactions are grouped by the subsystem or pathway that their identifiers have in BiGG, VMH, KEGG or MetaCyc, so a group may be only a fragment of its pathway.

Subsystems (reactions, genes):
- Reactions with no subsystem: 136, 64
- Purine metabolism: 57, 46
- Exchange and demand reactions: 45, 0
- Fatty acid biosynthesis: 42, 10
- Pyrimidine metabolism: 41, 38
- Transport: 39, 0
- Aminoacyl-tRNA biosynthesis: 21, 21
- Porphyrin and chlorophyll metabolism: 20, 18
- Glycolysis / Gluconeogenesis: 18, 16
- Folate biosynthesis: 12, 5
- Lipopolysaccharide biosynthesis: 11, 10
- Phenylalanine, tyrosine and tryptophan biosynthesis: 11, 10
- Ubiquinone and other terpenoid-quinone biosynthesis: 10, 10
- Riboflavin metabolism: 10, 7
- One carbon pool by folate: 10, 5
- Terpenoid backbone biosynthesis: 10, 9
- Cysteine and methionine metabolism: 10, 5
- Arginine and proline metabolism: 10, 6
- Pentose phosphate pathway: 9, 9
- Amino sugar and nucleotide sugar metabolism: 9, 7
- Glycerophospholipid metabolism: 8, 10
- Valine, leucine and isoleucine degradation: 8, 3
- Lysine biosynthesis: 8, 8
- Nicotinate and nicotinamide metabolism: 8, 5
- Citrate cycle (TCA cycle): 7, 10
- Glycine, serine and threonine metabolism: 7, 8
- Fructose and mannose metabolism: 6, 7
- Peptidoglycan biosynthesis: 6, 7
- Fatty acid elongation: 6, 1
- Steroid biosynthesis: 6, 0
- Selenocompound metabolism: 5, 10
- Glycerolipid metabolism: 5, 6
- Biotin metabolism: 5, 4
- Chlorocyclohexane and chlorobenzene degradation: 5, 2
- Thiamine metabolism: 5, 4
- Histidine metabolism: 5, 0
- Starch and sucrose metabolism: 4, 4
- Vitamin B6 metabolism: 4, 1
- Galactose metabolism: 4, 1
- Lipoic acid metabolism: 4, 3
- Phenylalanine metabolism: 4, 6
- Methane metabolism: 3, 3
- Drug metabolism - other enzymes: 3, 4
- Pantothenate and CoA biosynthesis: 3, 4
- Monoterpenoid biosynthesis: 3, 1
- Alanine, aspartate and glutamate metabolism: 3, 2
- Chloroalkane and chloroalkene degradation: 3, 1
- Phenylpropanoid biosynthesis: 2, 1
- Aminobenzoate degradation: 2, 3
- Lysine degradation: 2, 3
- Carbon fixation in photosynthetic organisms: 2, 2
- D-Glutamine and D-glutamate metabolism: 2, 2
- Valine, leucine and isoleucine biosynthesis: 2, 1
- Pyruvate metabolism: 2, 3
- Sphingolipid metabolism: 2, 2
- Glutathione metabolism: 2, 2
- Tryptophan metabolism: 2, 2
- Fatty Acid Degradation: 2, 3
- Toluene degradation: 2, 1
- Sulfur metabolism: 2, 2
- molybdenum cofactor biosynthesis: 2, 3
- archaetidylserine and archaetidylethanolamine biosynthesis: 2, 0
- superpathway of mycolate biosynthesis: 2, 0
- Novobiocin biosynthesis: 2, 0
- Biosynthesis of unsaturated fatty acids: 1, 2
- superpathway of cytosolic glycolysis (plants), pyruvate dehydrogenase and TCA cycle: 1, 4
- Biosynthesis of ansamycins: 1, 1
- Steroid degradation: 1, 1
- Styrene degradation: 1, 1
- pyruvate fermentation to acetate and lactate I: 1, 4
- Kdo transfer to lipid IVA III (Chlamydia): 1, 1
- Limonene and pinene degradation: 1, 1
- Benzoate degradation: 1, 1
- C5-Branched dibasic acid metabolism: 1, 2
- Zeatin biosynthesis: 1, 1
- Steroid hormone biosynthesis: 1, 1
- Glyoxylate and dicarboxylate metabolism: 1, 2
- glycerol degradation V: 1, 1
- cyanate degradation: 1, 1
- superpathway of (Kdo)2-lipid A biosynthesis: 1, 1
- Inositol phosphate metabolism: 1, 0
- phytosterol biosynthesis (plants): 1, 0
- hydrogen production I: 1, 0
- holomycin biosynthesis: 1, 0
- superpathway of coenzyme A biosynthesis III (mammals): 1, 0
- L-phenylalanine degradation III: 1, 0
- hydrogen sulfide biosynthesis I: 1, 0
- lovastatin biosynthesis: 1, 0
- nitrogen fixation I (ferredoxin): 1, 0
- stearate biosynthesis III (fungi): 1, 0
- iron reduction and absorption: 1, 0

Biomass reaction Biomass Reaction: 0.4 Protein biosynthesis + 0.15 RNA transcription + 0.05 DNA replication + 0.05 Lipid + 0.2 Cofactor Pool + 20 H2O + 20 ATP => Biomass + 20 ADP + 20 Phosphate